One subsystem of 2021361.5 (emmamglass/bacterialvaginosis_interactions), a genome-scale metabolic model of Bifidobacteriaceae bacterium NR017: 11 reactions and 12 genes.
The model file names no subsystems; reactions are grouped by the subsystem or pathway that their identifiers have in BiGG, VMH, KEGG or MetaCyc, so a group may be only a fragment of its pathway.
Identifiers like gvg:HMPREF0421_20042 are KEGG genes, often of other species, which seem to stand in for this genome's matching genes.

- ATP + L-Aspartate <=> 4-Phospho-L-aspartate + ADP in the cytosol. Aspartate Kinase (EC 2.7.2.4), encoded by gvg:HMPREF0421_20042 or blo:BL0493.
- NADPH + H+ + 4-Phospho-L-aspartate <=> L-Aspartate4-semialdehyde + NADP + Phosphate in the cytosol. Aspartate-Semialdehyde Dehydrogenase (EC 1.2.1.11), encoded by gva:HMPREF0424_0130 or kci:CKCE_0405.
- NAD + L-Homoserine <=> NADH + H+ + L-Aspartate4-semialdehyde in the cytosol. Homoserine Dehydrogenase (EC 1.1.1.3), encoded by gva:HMPREF0424_1231.
- NADP + L-Homoserine <=> NADPH + H+ + L-Aspartate4-semialdehyde in the cytosol. Homoserine Dehydrogenase (EC 1.1.1.3), encoded by gva:HMPREF0424_1231.
- phosphoserine + H2O => L-Serine + Phosphate in the cytosol. L-O-Phosphoserine phosphohydrolase (EC 3.1.3.3), encoded by gva:HMPREF0424_0898.
- L-Serine + Tetrahydrofolate <=> Glycine + H2O + 5-10-Methylenetetrahydrofolate in the cytosol. 5,10-Methylenetetrahydrofolate:glycine hydroxymethyltransferase (EC 2.1.2.1), encoded by emt:CPZ25_004365.
- L-Serine + Indoleglycerol phosphate <=> H2O + L-Tryptophan + Glyceraldehyde3-phosphate in the cytosol. Tryptophan Synthase (EC 4.2.1.20), encoded by gva:HMPREF0424_1349.
- L-Serine => NH3 + Pyruvate in the cytosol. L-Serine Ammonia-Lyase (EC 4.2.1.13, 4.3.1.17, 4.3.1.19), encoded by gva:HMPREF0424_0569.
- Creatine + H2O => Urea + Sarcosine in the cytosol. Creatine amidinohydrolase (EC 3.5.3.3), encoded by bph:Bphy_6284.
- ATP + L-Homoserine => ADP + H+ + O-Phospho-L-homoserine in the cytosol. ATP:L-homoserine O-phosphotransferase (EC 2.7.1.39), encoded by gva:HMPREF0424_1230.
- O-Phospho-L-homoserine + H2O => L-Threonine + Phosphate in the cytosol. O-Phospho-L-homoserine phospho-lyase (adding water) (EC 4.2.3.1, 4.2.99.2), encoded by gva:HMPREF0424_1019.

Genes: gvg:HMPREF0421_20042, blo:BL0493, gva:HMPREF0424_0898, emt:CPZ25_004365, gva:HMPREF0424_0130, kci:CKCE_0405, gva:HMPREF0424_1019, gva:HMPREF0424_1349, gva:HMPREF0424_1231, bph:Bphy_6284, gva:HMPREF0424_0569, gva:HMPREF0424_1230

Subsystem: Glycine, serine and threonine metabolism